Pyruvate metabolism in Lactobacillus delbrueckii subsp. indicus DSM 15996
Subsystem of Lactobacillus delbrueckii subsp. indicus DSM 15996 (Tjmoutinho/Lactobacillus), a genome-scale metabolic model of Lactobacillus delbrueckii subsp. indicus DSM 15996. It holds 8 reactions and 16 genes.
The model file names no subsystems; reactions are grouped by the subsystem or pathway that their identifiers have in BiGG, VMH, KEGG or MetaCyc, so a group may be only a fragment of its pathway.

1. (R)-Lactate:ferricytochrome-c 2-oxidoreductase, EC 1.1.2.4
   2 Cytochrome c3+ + D-Lactate <=> Pyruvate + 2 H+ + 2 Cytochrome c2+  (cytosol)
   Genes: 1423824_._3_._peg_._1183 or 1423824_._3_._peg_._1534 or 1423824_._3_._peg_._1604 or 1423824_._3_._peg_._1958

2. Pyruvate:oxygen 2-oxidoreductase (phosphorylating), EC 1.2.3.3
   O2 + Phosphate + Pyruvate + H+ => CO2 + H2O2 + Acetylphosphate  (cytosol)
   Genes: 1423824_._3_._peg_._1971 or 1423824_._3_._peg_._403 or 1423824_._3_._peg_._599 or 1423824_._3_._peg_._63 or 1423824_._3_._peg_._908 or 1423824_._3_._peg_._956

3. diphosphate:acetate phosphotransferase, EC 2.7.2.12
   PPi + Acetate <=> Phosphate + Acetylphosphate  (cytosol)
   Genes: 1423824_._3_._peg_._569

4. ATP:pyruvate,water phosphotransferase, EC 2.7.9.2
   H2O + ATP + Pyruvate => Phosphate + AMP + Phosphoenolpyruvate + 3 H+  (cytosol)
   Genes: 1423824_._3_._peg_._954

5. phosphate:oxaloacetate carboxy-lyase (adding phosphate;phosphoenolpyruvate-forming), EC 4.1.1.31
   Phosphate + Oxaloacetate + H+ <=> H2O + CO2 + Phosphoenolpyruvate  (cytosol)
   Genes: 1423824_._3_._peg_._976

6. (R)-Lactate:NAD+ oxidoreductase, EC 1.1.1.28
   NAD + D-Lactate <=> NADH + Pyruvate + H+  (cytosol)
   Genes: (1423824_._3_._peg_._1183 or 1423824_._3_._peg_._1534 or 1423824_._3_._peg_._1604 or 1423824_._3_._peg_._1958) or (1423824_._3_._peg_._1183 or 1423824_._3_._peg_._1534 or 1423824_._3_._peg_._1604 or 1423824_._3_._peg_._1958)

7. (S)-Lactate:ferricytochrome-c 2-oxidoreductase, EC 1.1.2.3
   2 Cytochrome c3+ + L-Lactate <=> Pyruvate + 2 H+ + 2 Cytochrome c2+  (cytosol)
   Genes: 1423824_._3_._peg_._111 or 1423824_._3_._peg_._1722

8. oxaloacetate carboxy-lyase (pyruvate-forming), EC 1.1.1.38, 1.1.1.40, 4.1.1.112
   Oxaloacetate + H+ => CO2 + Pyruvate  (cytosol)
   Genes: 1423824_._3_._peg_._899

Genes: 1423824_._3_._peg_._1971, 1423824_._3_._peg_._403, 1423824_._3_._peg_._599, 1423824_._3_._peg_._63, 1423824_._3_._peg_._908, 1423824_._3_._peg_._956, 1423824_._3_._peg_._1183, 1423824_._3_._peg_._1534, 1423824_._3_._peg_._1604, 1423824_._3_._peg_._1958, 1423824_._3_._peg_._954, 1423824_._3_._peg_._976, 1423824_._3_._peg_._899, 1423824_._3_._peg_._111, 1423824_._3_._peg_._1722, 1423824_._3_._peg_._569